One subsystem of KBase model GCF_000525635.1, a genome-scale metabolic model of Kutzneria viridogrisea DSM 43870: 84 reactions and 21 genes.
The model file names no subsystems; reactions are grouped by the subsystem or pathway that their identifiers have in BiGG, VMH, KEGG or MetaCyc, so a group may be only a fragment of its pathway.

- H2O + 1-Acyl-sn-glycero-3-phosphoethanolamine hexadec-9-enoyl <=> H+ + Glycerophosphoethanolamine + hexadecenoate in the cytosol. Lysophospholipase L1 (2-acylglycerophosphoethanolamine, n-C16:1) (periplasm) (EC 3.1.1.5), encoded by KALB_RS35605 and KALB_RS09040 and KALB_RS03275.
- H2O + 2-Acyl-sn-glycero-3-phosphoethanolamine dodecanoyl <=> H+ + Glycerophosphoethanolamine + ddca in the cytosol. Lysophospholipase L2 (2-acylglycerophosphoethanolamine, n-C12:0) (EC 3.1.1.5), encoded by KALB_RS35605 and KALB_RS09040 and KALB_RS03275.
- H2O + L-2-Lysophosphatidylethanolamine <=> H+ + Glycerophosphoethanolamine + octadecenoate in the cytosol. Lysophospholipase L1 (2-acylglycerophosphoethanolamine, n-C18:1) (periplasm) (EC 3.1.1.5), encoded by KALB_RS35605 and KALB_RS09040 and KALB_RS03275.
- H2O + 2-Acyl-sn-glycero-3-phosphoethanolamine (n-C16:0) <=> H+ + Palmitate + Glycerophosphoethanolamine in the cytosol. Lysophospholipase L2 (2-acylglycerophosphoethanolamine, n-C16:0) (EC 3.1.1.5), encoded by KALB_RS35605 and KALB_RS09040 and KALB_RS03275.
- H2O + 1-hexadecanoyl-sn-glycerol 3-phosphate <=> 2 H+ + Glycerol-3-phosphate + Palmitate in the cytosol. Lysophospholipase L1 (2-acylglycerophosphotidate, n-C16:0) (periplasm) (EC 3.1.1.5), encoded by KALB_RS35605 and KALB_RS09040 and KALB_RS03275.
- H2O + 2-dodecanoyl-sn-glycerol 3-phosphate <=> 2 H+ + Glycerol-3-phosphate + ddca in the cytosol. Lysophospholipase L2 (2-acylglycerophosphotidate, n-C12:0) (EC 3.1.1.5), encoded by KALB_RS35605 and KALB_RS09040 and KALB_RS03275.
- H2O + 1-dodecanoyl-sn-glycerol 3-phosphate <=> H+ + Glycerol-3-phosphate + ddca in the cytosol. Lysophospholipase L1 (2-acylglycerophosphotidate, n-C12:0) (periplasm) (EC 3.1.1.5), encoded by KALB_RS35605 and KALB_RS09040 and KALB_RS03275.
- H2O + 2-octadec-11-enoyl-sn-glycerol 3-phosphate <=> 2 H+ + Glycerol-3-phosphate + octadecenoate in the cytosol. Lysophospholipase L2 (2-acylglycerophosphotidate, n-C18:1) (EC 3.1.1.5), encoded by KALB_RS35605 and KALB_RS09040 and KALB_RS03275.
- H2O + 1-octadec-11-enoyl-sn-glycerol 3-phosphate <=> 2 H+ + Glycerol-3-phosphate + octadecenoate in the cytosol. Lysophospholipase L1 (2-acylglycerophosphotidate, n-C18:1) (periplasm) (EC 3.1.1.5), encoded by KALB_RS35605 and KALB_RS09040 and KALB_RS03275.
- NADP + Glycerol-3-phosphate <=> NADPH + H+ + Glycerone-phosphate in the cytosol. sn-Glycerol-3-phosphate:NADP+ 2-oxidoreductase (EC 1.1.1.94), encoded by KALB_RS36315.
- NAD + Glycerol-3-phosphate <=> NADH + H+ + Glycerone-phosphate in the cytosol. sn-Glycerol-3-phosphate:NAD+ 2-oxidoreductase (EC 1.1.1.8, 1.1.1.94), encoded by KALB_RS36315.
- FAD + H+ + Glycerol-3-phosphate <=> Glycerone-phosphate + FADH2 in the cytosol. sn-Glycerol-3-phosphate:(acceptor) 2-oxidoreductase (EC 1.1.5.3, 1.1.99.5), encoded by KALB_RS13865.
- Glycerol-3-phosphate + CDP-1,2-dihexadecanoylglycerol <=> CMP + Phosphatidylglycerophosphate dihexadecanoyl in the cytosol. Phosphatidylglycerol synthase (n-C16:0) (EC 2.7.8.5), encoded by KALB_RS35135 and KALB_RS12100 and KALB_RS17620.
- Glycerol-3-phosphate + CDP-1,2-dioctadec-11-enoylglycerol <=> CMP + Phosphatidylglycerophosphate dioctadec-11-enoyl in the cytosol. Phosphatidylglycerol synthase (n-C18:1) (EC 2.7.8.5), encoded by KALB_RS35135 and KALB_RS12100 and KALB_RS17620.
- H2O + 2-octadecanoyl-sn-glycerol 3-phosphate <=> 2 H+ + Glycerol-3-phosphate + ocdca in the cytosol. Lysophospholipase L2 (2-acylglycerophosphotidate, n-C18:0) (EC 3.1.1.5), encoded by KALB_RS35605 and KALB_RS09040 and KALB_RS03275.
- H2O + 1-octadecanoyl-sn-glycerol 3-phosphate <=> H+ + Glycerol-3-phosphate + ocdca in the cytosol. Lysophospholipase L1 (2-acylglycerophosphotidate, n-C18:0) (periplasm) (EC 3.1.1.5), encoded by KALB_RS35605 and KALB_RS09040 and KALB_RS03275.
- H2O + 2-hexadec-9-enoyl-sn-glycerol 3-phosphate <=> 2 H+ + Glycerol-3-phosphate + hexadecenoate in the cytosol. Lysophospholipase L2 (2-acylglycerophosphotidate, n-C16:1) (EC 3.1.1.5), encoded by KALB_RS35605 and KALB_RS09040 and KALB_RS03275.
- Glycerol-3-phosphate + CDP-1,2-dioctadecanoylglycerol <=> CMP + Phosphatidylglycerophosphate dioctadecanoyl in the cytosol. Phosphatidylglycerol synthase (n-C18:0) (EC 2.7.8.5), encoded by KALB_RS35135 and KALB_RS12100 and KALB_RS17620.
- H2O + Phosphatidylglycerophosphate dioctadecanoyl => Phosphate + H+ + Phosphatidylglycerol dioctadecanoyl in the cytosol. phosphatidylglycerol phosphate phosphatase (n-C18:0) (EC 3.1.3.27), no gene assigned.
- H2O + 2-hexadecanoyl-sn-glycerol 3-phosphate <=> 2 H+ + Glycerol-3-phosphate + Palmitate in the cytosol. Lysophospholipase L2 (2-acylglycerophosphotidate, n-C16:0) (EC 3.1.1.5), encoded by KALB_RS35605 and KALB_RS09040 and KALB_RS03275.
- Glycerol-3-phosphate + CDP-1,2-ditetradec-7-enoylglycerol <=> CMP + Phosphatidylglycerophosphate ditetradec-7-enoyl in the cytosol. Phosphatidylglycerol synthase (n-C14:1) (EC 2.7.8.5), encoded by KALB_RS35135 and KALB_RS12100 and KALB_RS17620.
- H2O + 2-tetradecanoyl-sn-glycerol 3-phosphate <=> 2 H+ + Glycerol-3-phosphate + Myristic acid in the cytosol. Lysophospholipase L2 (2-acylglycerophosphotidate, n-C14:0) (EC 3.1.1.5), encoded by KALB_RS35605 and KALB_RS09040 and KALB_RS03275.
- Glycerol-3-phosphate + CDP-1,2-ditetradecanoylglycerol <=> CMP + Phosphatidylglycerophosphate ditetradecanoyl in the cytosol. Phosphatidylglycerol synthase (n-C14:0) (EC 2.7.8.5), encoded by KALB_RS35135 and KALB_RS12100 and KALB_RS17620.
- H2O + 1-hexadec-9-enoyl-sn-glycerol 3-phosphate <=> 2 H+ + Glycerol-3-phosphate + hexadecenoate in the cytosol. Lysophospholipase L1 (2-acylglycerophosphotidate, n-C16:1) (periplasm) (EC 3.1.1.5), encoded by KALB_RS35605 and KALB_RS09040 and KALB_RS03275.
- H2O + 1-tetradecanoyl-sn-glycerol 3-phosphate <=> H+ + Glycerol-3-phosphate + Myristic acid in the cytosol. Lysophospholipase L1 (2-acylglycerophosphotidate, n-C14:0) (periplasm) (EC 3.1.1.5), encoded by KALB_RS35605 and KALB_RS09040 and KALB_RS03275.
- Glycerol-3-phosphate + CDP-1,2-didodecanoylglycerol <=> CMP + Phosphatidylglycerophosphate didodecanoyl in the cytosol. Phosphatidylglycerol synthase (n-C12:0) (EC 2.7.8.5), encoded by KALB_RS35135 and KALB_RS12100 and KALB_RS17620.
- Glycerol-3-phosphate + CDP-1,2-dihexadec-9-enoylglycerol <=> CMP + Phosphatidylglycerophosphate dihexadec-9-enoyl in the cytosol. Phosphatidylglycerol synthase (n-C16:1) (EC 2.7.8.5), encoded by KALB_RS35135 and KALB_RS12100 and KALB_RS17620.
- H2O + 2-Acyl-sn-glycero-3-phosphoethanolamine tetradecanoyl <=> H+ + Glycerophosphoethanolamine + Myristic acid in the cytosol. Lysophospholipase L2 (2-acylglycerophosphoethanolamine, n-C14:0) (EC 3.1.1.5), encoded by KALB_RS35605 and KALB_RS09040 and KALB_RS03275.
- H2O + 2-Acyl-sn-glycero-3-phosphoethanolamine octadec-11-enoyl <=> H+ + Glycerophosphoethanolamine + octadecenoate in the cytosol. Lysophospholipase L2 (2-acylglycerophosphoethanolamine, n-C18:1) (EC 3.1.1.5), encoded by KALB_RS35605 and KALB_RS09040 and KALB_RS03275.
- H2O + 2-Acyl-sn-glycero-3-phosphoethanolamine (n-C18:0) <=> H+ + Glycerophosphoethanolamine + ocdca in the cytosol. Lysophospholipase L2 (2-acylglycerophosphoethanolamine, n-C18:0) (EC 3.1.1.5), encoded by KALB_RS35605 and KALB_RS09040 and KALB_RS03275.
- H2O + 1-Acyl-sn-glycero-3-phosphoethanolamine tetradecanoyl <=> H+ + Glycerophosphoethanolamine + Myristic acid in the cytosol. Lysophospholipase L1 (2-acylglycerophosphoethanolamine, n-C14:0) (periplasm) (EC 3.1.1.5), encoded by KALB_RS35605 and KALB_RS09040 and KALB_RS03275.
- H2O + 1-Acyl-sn-glycero-3-phosphoethanolamine dodecanoyl <=> H+ + Glycerophosphoethanolamine + ddca in the cytosol. Lysophospholipase L1 (2-acylglycerophosphoethanolamine, n-C12:0) (periplasm) (EC 3.1.1.5), encoded by KALB_RS35605 and KALB_RS09040 and KALB_RS03275.
- H2O + Glycerophosphoethanolamine => H+ + Glycerol-3-phosphate + Aminoethanol in the cytosol. sn-Glycero-3-phosphoethanolamine glycerophosphohydrolase (EC 3.1.4.2, 3.1.4.46), encoded by KALB_RS12700 and KALB_RS00530 and KALB_RS21405.
- H2O + 1-Acyl-sn-glycero-3-phosphoethanolamine hexadecanoyl <=> H+ + Palmitate + Glycerophosphoethanolamine in the cytosol. Lysophospholipase L1 (2-acylglycerophosphoethanolamine, n-C16:0) (periplasm) (EC 3.1.1.5), encoded by KALB_RS35605 and KALB_RS09040 and KALB_RS03275.
- H2O + 1-Acyl-sn-glycero-3-phosphoglycerol hexadecanoyl <=> H+ + Palmitate + Glycerophosphoglycerol in the cytosol. Lysophospholipase L1 (2-acylglycerophosphoglycerol, n-C16:0) (periplasm) (EC 3.1.1.5), encoded by KALB_RS35605 and KALB_RS09040 and KALB_RS03275.
- H2O + 2-Acyl-sn-glycero-3-phosphoglycerol hexadecanoyl <=> H+ + Palmitate + Glycerophosphoglycerol in the cytosol. Lysophospholipase L2 (2-acylglycerophosphoglycerol, n-C16:0) (EC 3.1.1.5), encoded by KALB_RS35605 and KALB_RS09040 and KALB_RS03275.
- H2O + Glycerophosphoglycerol => H+ + Glycerol-3-phosphate + Glycerol in the cytosol. Glycerophosphodiester phosphodiesterase (Glycerophosphoglycerol) (EC 3.1.4.46), encoded by KALB_RS12700 and KALB_RS00530 and KALB_RS21405.
- H2O + 1-Acyl-sn-glycero-3-phosphoglycerol hexadec-9-enoyl <=> H+ + Glycerophosphoglycerol + hexadecenoate in the cytosol. Lysophospholipase L1 (2-acylglycerophosphoglycerol, n-C16:1) (periplasm) (EC 3.1.1.5), encoded by KALB_RS35605 and KALB_RS09040 and KALB_RS03275.
- H2O + 2-Acyl-sn-glycero-3-phosphoglycerol dodecanoyl <=> H+ + ddca + Glycerophosphoglycerol in the cytosol. Lysophospholipase L2 (2-acylglycerophosphoglycerol, n-C12:0) (EC 3.1.1.5), encoded by KALB_RS35605 and KALB_RS09040 and KALB_RS03275.
- H2O + 1-Acyl-sn-glycero-3-phosphoglycerol dodecanoyl <=> H+ + ddca + Glycerophosphoglycerol in the cytosol. Lysophospholipase L1 (2-acylglycerophosphoglycerol, n-C12:0) (periplasm) (EC 3.1.1.5), encoded by KALB_RS35605 and KALB_RS09040 and KALB_RS03275.
- H2O + 1-Acyl-sn-glycero-3-phosphoglycerol octadecanoyl <=> H+ + ocdca + Glycerophosphoglycerol in the cytosol. Lysophospholipase L1 (2-acylglycerophosphoglycerol, n-C18:0) (periplasm) (EC 3.1.1.5), encoded by KALB_RS35605 and KALB_RS09040 and KALB_RS03275.
- H2O + 2-Acyl-sn-glycero-3-phosphoglycerol octadecanoyl <=> H+ + ocdca + Glycerophosphoglycerol in the cytosol. Lysophospholipase L2 (2-acylglycerophosphoglycerol, n-C18:0) (EC 3.1.1.5), encoded by KALB_RS35605 and KALB_RS09040 and KALB_RS03275.
- H2O + 1-Acyl-sn-glycero-3-phosphoglycerol tetradec-7-enoyl <=> H+ + Glycerophosphoglycerol + tetradecenoate in the cytosol. Lysophospholipase L1 (2-acylglycerophosphoglycerol, n-C14:1) (periplasm) (EC 3.1.1.5), encoded by KALB_RS35605 and KALB_RS09040 and KALB_RS03275.
- H2O + 2-Acyl-sn-glycero-3-phosphoglycerol tetradecanoyl <=> H+ + Glycerophosphoglycerol + Myristic acid in the cytosol. Lysophospholipase L2 (2-acylglycerophosphoglycerol, n-C14:0) (EC 3.1.1.5), encoded by KALB_RS35605 and KALB_RS09040 and KALB_RS03275.
- H2O + 2-Acyl-sn-glycero-3-phosphoglycerol octadec-11-enoyl <=> H+ + Glycerophosphoglycerol + octadecenoate in the cytosol. Lysophospholipase L2 (2-acylglycerophosphoglycerol, n-C18:1) (EC 3.1.1.5), encoded by KALB_RS35605 and KALB_RS09040 and KALB_RS03275.
- H2O + 1-Acyl-sn-glycero-3-phosphoglycerol tetradecanoyl <=> H+ + Glycerophosphoglycerol + Myristic acid in the cytosol. Lysophospholipase L1 (2-acylglycerophosphoglycerol, n-C14:0) (periplasm) (EC 3.1.1.5), encoded by KALB_RS35605 and KALB_RS09040 and KALB_RS03275.
- H2O + 1-Acyl-sn-glycero-3-phosphoglycerol octadec-11-enoyl <=> H+ + Glycerophosphoglycerol + octadecenoate in the cytosol. Lysophospholipase L1 (2-acylglycerophosphoglycerol, n-C18:1) (periplasm) (EC 3.1.1.5), encoded by KALB_RS35605 and KALB_RS09040 and KALB_RS03275.
- H2O + 2-Acyl-sn-glycero-3-phosphoglycerol hexadec-9-enoyl <=> H+ + Glycerophosphoglycerol + hexadecenoate in the cytosol. Lysophospholipase L2 (2-acylglycerophosphoglycerol, n-C16:1) (EC 3.1.1.5), encoded by KALB_RS35605 and KALB_RS09040 and KALB_RS03275.
- H2O + 2-Acyl-sn-glycero-3-phosphoethanolamine hexadec-9-enoyl <=> H+ + Glycerophosphoethanolamine + hexadecenoate in the cytosol. Lysophospholipase L2 (2-acylglycerophosphoethanolamine, n-C16:1) (EC 3.1.1.5), encoded by KALB_RS35605 and KALB_RS09040 and KALB_RS03275.
- H2O + 1-Acyl-sn-glycero-3-phosphoethanolamine tetradec-7-enoyl <=> H+ + Glycerophosphoethanolamine + tetradecenoate in the cytosol. Lysophospholipase L1 (2-acylglycerophosphoethanolamine, n-C14:1) (periplasm) (EC 3.1.1.5), encoded by KALB_RS35605 and KALB_RS09040 and KALB_RS03275.
- H+ + Myristoyl-ACP + 1-tetradecanoyl-sn-glycerol 3-phosphate => ACP + 1,2-ditetradecanoyl-sn-glycerol 3-phosphate in the cytosol. 1-tetradecanoyl-sn-glycerol 3-phosphate O-acyltransferase (n-C14:0) (EC 2.3.1.51), encoded by KALB_RS36320 and KALB_RS14230 and KALB_RS42320 and KALB_RS38190 and KALB_RS09805 and KALB_RS33095 and KALB_RS36690.
- CTP + 1,2-ditetradecanoyl-sn-glycerol 3-phosphate <=> PPi + H+ + CDP-1,2-ditetradecanoylglycerol in the cytosol. CDP-diacylglycerol synthetase (n-C14:0) (EC 2.7.7.41), encoded by KALB_RS35830.
- L-Serine + CDP-1,2-ditetradecanoylglycerol => CMP + 2 H+ + phosphatidylserine ditetradecanoyl in the cytosol. Phosphatidylserine syntase (n-C14:0) (EC 2.7.8.8), encoded by KALB_RS02600.
- 2 H+ + phosphatidylserine ditetradecanoyl <=> CO2 + phosphatidylethanolamine ditetradecanoyl in the cytosol. Phosphatidylserine decarboxylase (n-C14:0) (EC 4.1.1.65), encoded by KALB_RS02605.
- H+ + Dodecanoyl-ACP + 1-dodecanoyl-sn-glycerol 3-phosphate => ACP + 1,2-didodecanoyl-sn-glycerol 3-phosphate in the cytosol. 1-tetradecanoyl-sn-glycerol 3-phosphate O-acyltransferase (n-C12:0) (EC 2.3.1.51), encoded by KALB_RS36320 and KALB_RS36690 and KALB_RS42320 and KALB_RS38190 and KALB_RS09805 and KALB_RS33095 and KALB_RS14230.
- CTP + 1,2-didodecanoyl-sn-glycerol 3-phosphate <=> PPi + H+ + CDP-1,2-didodecanoylglycerol in the cytosol. CDP-diacylglycerol synthetase (n-C12:0) (EC 2.7.7.41), encoded by KALB_RS35830.
- L-Serine + CDP-1,2-didodecanoylglycerol => CMP + 2 H+ + phosphatidylserine didodecanoyl in the cytosol. Phosphatidylserine syntase (n-C12:0) (EC 2.7.8.8), encoded by KALB_RS02600.
- 2 H+ + phosphatidylserine didodecanoyl <=> CO2 + phosphatidylethanolamine didodecanoyl in the cytosol. Phosphatidylserine decarboxylase (n-C12:0) (EC 4.1.1.65), encoded by KALB_RS02605.
- H2O + Glycerophosphocholine => H+ + Glycerol-3-phosphate + Choline in the cytosol. sn-Glycero-3-phosphocholine glycerophosphohydrolase (EC 3.1.4.2, 3.1.4.46), encoded by KALB_RS12700 and KALB_RS00530 and KALB_RS21405.
- H+ + Palmitoyl-ACP + 1-hexadecanoyl-sn-glycerol 3-phosphate => ACP + 1,2-dihexadecanoyl-sn-glycerol 3-phosphate in the cytosol. 1-hexadecanoyl-sn-glycerol 3-phosphate O-acyltransferase (n-C16:0) (EC 2.3.1.51), encoded by KALB_RS36320 and KALB_RS14230 and KALB_RS42320 and KALB_RS38190 and KALB_RS09805 and KALB_RS33095 and KALB_RS36690.
- CTP + 1,2-dihexadecanoyl-sn-glycerol 3-phosphate <=> PPi + H+ + CDP-1,2-dihexadecanoylglycerol in the cytosol. CDP-diacylglycerol synthetase (n-C16:0) (EC 2.7.7.41), encoded by KALB_RS35830.
- L-Serine + CDP-1,2-dihexadecanoylglycerol => CMP + 2 H+ + phosphatidylserine dihexadecanoyl in the cytosol. Phosphatidylserine syntase (n-C16:0) (EC 2.7.8.8), encoded by KALB_RS02600.
- 2 H+ + phosphatidylserine dihexadecanoyl <=> CO2 + phosphatidylethanolamine dihexadecanoyl in the cytosol. Phosphatidylserine decarboxylase (n-C16:0) (EC 4.1.1.65), encoded by KALB_RS02605.
- H2O + 1-tetradec-7-enoyl-sn-glycerol 3-phosphate => 2 H+ + Glycerol-3-phosphate + tetradecenoate in the cytosol. Lysophospholipase L1 (2-acylglycerophosphotidate, n-C14:1) (periplasm) (EC 3.1.1.5), encoded by KALB_RS35605 and KALB_RS09040 and KALB_RS03275.
- H+ + Tetradecenoyl-ACP + 1-tetradec-7-enoyl-sn-glycerol 3-phosphate => ACP + 1,2-ditetradec-7-enoyl-sn-glycerol 3-phosphate in the cytosol. 1-tetradec-7-enoyl-sn-glycerol 3-phosphate O-acyltransferase (n-C14:1) (EC 2.3.1.51), encoded by KALB_RS36320 and KALB_RS14230 and KALB_RS42320 and KALB_RS38190 and KALB_RS09805 and KALB_RS33095 and KALB_RS36690.
- CTP + 1,2-ditetradec-7-enoyl-sn-glycerol 3-phosphate <=> PPi + H+ + CDP-1,2-ditetradec-7-enoylglycerol in the cytosol. CDP-diacylglycerol synthetase (n-C14:1) (EC 2.7.7.41), encoded by KALB_RS35830.
- L-Serine + CDP-1,2-ditetradec-7-enoylglycerol => CMP + 2 H+ + phosphatidylserine ditetradec-7-enoyl in the cytosol. Phosphatidylserine syntase (n-C14:1) (EC 2.7.8.8), encoded by KALB_RS02600.
- 2 H+ + phosphatidylserine ditetradec-7-enoyl <=> CO2 + phosphatidylethanolamine ditetradec-7-enoyl in the cytosol. Phosphatidylserine decarboxylase (n-C14:1) (EC 4.1.1.65), encoded by KALB_RS02605.
- H2O + 2-Acyl-sn-glycero-3-phosphoglycerol tetradec-7-enoyl => H+ + Glycerophosphoglycerol + tetradecenoate in the cytosol. Lysophospholipase L2 (2-acylglycerophosphoglycerol, n-C14:1) (EC 3.1.1.5), encoded by KALB_RS35605 and KALB_RS09040 and KALB_RS03275.
- H+ + Octadecenoyl-ACP + 1-octadec-11-enoyl-sn-glycerol 3-phosphate => ACP + 1,2-dioctadec-11-enoyl-sn-glycerol 3-phosphate in the cytosol. 1-octadec-7-enoyl-sn-glycerol 3-phosphate O-acyltransferase (n-C18:1) (EC 2.3.1.51), encoded by KALB_RS36320 and KALB_RS14230 and KALB_RS42320 and KALB_RS38190 and KALB_RS09805 and KALB_RS33095 and KALB_RS36690.
- CTP + 1,2-dioctadec-11-enoyl-sn-glycerol 3-phosphate <=> PPi + H+ + CDP-1,2-dioctadec-11-enoylglycerol in the cytosol. CDP-diacylglycerol synthetase (n-C18:1) (EC 2.7.7.41), encoded by KALB_RS35830.
- L-Serine + CDP-1,2-dioctadec-11-enoylglycerol => CMP + 2 H+ + phosphatidylserine dioctadec-11-enoyl in the cytosol. Phosphatidylserine syntase (n-C18:1) (EC 2.7.8.8), encoded by KALB_RS02600.
- 2 H+ + phosphatidylserine dioctadec-11-enoyl <=> CO2 + phosphatidylethanolamine dioctadec-11-enoyl in the cytosol. Phosphatidylserine decarboxylase (n-C18:1) (EC 4.1.1.65), encoded by KALB_RS02605.
- H2O + 2-Acyl-sn-glycero-3-phosphoethanolamine tetradec-7-enoyl => H+ + Glycerophosphoethanolamine + tetradecenoate in the cytosol. Lysophospholipase L2 (2-acylglycerophosphoethanolamine, n-C14:1) (EC 3.1.1.5), encoded by KALB_RS35605 and KALB_RS09040 and KALB_RS03275.
- 2 H+ + Octadecanoyl-ACP + 1-octadecanoyl-sn-glycerol 3-phosphate => ACP + 1,2-dioctadecanoyl-sn-glycerol 3-phosphate in the cytosol. 1-octadecanoyl-sn-glycerol 3-phosphate O-acyltransferase (n-C18:0) (EC 2.3.1.51), encoded by KALB_RS36320 and KALB_RS36690 and KALB_RS42320 and KALB_RS38190 and KALB_RS09805 and KALB_RS33095 and KALB_RS14230.
- CTP + 1,2-dioctadecanoyl-sn-glycerol 3-phosphate <=> PPi + H+ + CDP-1,2-dioctadecanoylglycerol in the cytosol. CDP-diacylglycerol synthetase (n-C18:0) (EC 2.7.7.41), encoded by KALB_RS35830.
- L-Serine + CDP-1,2-dioctadecanoylglycerol => CMP + 2 H+ + phosphatidylserine dioctadecanoyl in the cytosol. Phosphatidylserine syntase (n-C18:0) (EC 2.7.8.8), encoded by KALB_RS02600.
- 2 H+ + phosphatidylserine dioctadecanoyl <=> CO2 + phosphatidylethanolamine dioctadecanoyl in the cytosol. Phosphatidylserine decarboxylase (n-C18:0) (EC 4.1.1.65), encoded by KALB_RS02605.
- H+ + Hexadecenoyl-ACP + 1-hexadec-9-enoyl-sn-glycerol 3-phosphate => ACP + 1,2-dihexadec-9-enoyl-sn-glycerol 3-phosphate in the cytosol. 1-hexadec-7-enoyl-sn-glycerol 3-phosphate O-acyltransferase (n-C16:1) (EC 2.3.1.51), encoded by KALB_RS36320 and KALB_RS14230 and KALB_RS42320 and KALB_RS38190 and KALB_RS09805 and KALB_RS33095 and KALB_RS36690.
- CTP + 1,2-dihexadec-9-enoyl-sn-glycerol 3-phosphate <=> PPi + H+ + CDP-1,2-dihexadec-9-enoylglycerol in the cytosol. CDP-diacylglycerol synthetase (n-C16:1) (EC 2.7.7.41), encoded by KALB_RS35830.
- L-Serine + CDP-1,2-dihexadec-9-enoylglycerol => CMP + 2 H+ + phosphatidylserine dihexadec-9-enoyl in the cytosol. Phosphatidylserine syntase (n-C16:1) (EC 2.7.8.8), encoded by KALB_RS02600.
- 2 H+ + phosphatidylserine dihexadec-9-enoyl <=> CO2 + phosphatidylethanolamine dihexadec-9enoyl in the cytosol. Phosphatidylserine decarboxylase (n-C16:1) (EC 4.1.1.65), encoded by KALB_RS02605.
- H2O + H+ + L-2-Lysophosphatidylethanolamine => Glycerophosphoethanolamine + ocdca in the cytosol. Lysophospholipase L1 (2-acylglycerophosphoethanolamine, n-C18:0) (periplasm) (EC 3.1.1.5), encoded by KALB_RS35605 and KALB_RS09040 and KALB_RS03275.
- H2O + 2-tetradec-7-enoyl-sn-glycerol 3-phosphate => 2 H+ + Glycerol-3-phosphate + tetradecenoate in the cytosol. Lysophospholipase L2 (2-acylglycerophosphotidate, n-C14:1) (EC 3.1.1.5), encoded by KALB_RS35605 and KALB_RS09040 and KALB_RS03275.

Subsystem: Glycerophospholipid metabolism